Biosynthesis of secondary metabolites - Aggregatibacter aphrophilus NJ8700 (part 2 of 2)
KEGG pathway aap01110
Organism: Aggregatibacter aphrophilus NJ8700 (Prokaryotes > Bacteria > other Gammaproteobacteria > Aggregatibacter)
Projected from a reference pathway through KEGG orthologs, so not all of it need apply to this organism.

[Further reactions]
  Anthraniloyl-CoA <=> 2-Methylquinolin-4-ol. Anthraniloyl-CoA + 2 Malonyl-CoA <=> 2-Methylquinolin-4-ol + 3 CO2 + 3 CoA (R12049, EC 2.3.1.-). Catalysed by acyl carrier protein: NT05HA_1503, NT05HA_1701, NT05HA_1702, NT05HA_1742.
  Indoleglycerol phosphate <=> Indole. Indoleglycerol phosphate <=> Indole + D-Glyceraldehyde 3-phosphate (R02340, EC 4.2.1.20). Catalysed by tryptophan synthase alpha chain: NT05HA_0826; tryptophan synthase beta chain: NT05HA_0825.
  L-Methionine <=> S-Adenosyl-L-methionine. Orthophosphate + Diphosphate + S-Adenosyl-L-methionine <=> ATP + L-Methionine + H2O (R00177, EC 2.5.1.6). Catalysed by S-adenosylmethionine synthetase: NT05HA_2370.
  (S)-Malate <=> Oxaloacetate. (S)-Malate + NAD+ <=> Oxaloacetate + NADH + H+ (R00342, EC 1.1.1.37). Catalysed by malate dehydrogenase: NT05HA_1109.
  dTDP-glucose <=> dTDP-4-oxo-6-deoxy-D-glucose. dTDP-glucose <=> dTDP-4-oxo-6-deoxy-D-glucose + H2O (R06513, EC 4.2.1.46). Catalysed by dTDP-glucose 4,6-dehydratase: NT05HA_0642.
  L-Arogenate <=> L-Phenylalanine. L-Arogenate <=> L-Phenylalanine + H2O + CO2 (R00691, EC 4.2.1.51). Catalysed by chorismate mutase / prephenate dehydratase: NT05HA_0227.
  L-Glutamate + L-Cysteine => gamma-L-Glutamyl-L-cysteine. ATP + L-Glutamate + L-Cysteine <=> ADP + Orthophosphate + gamma-L-Glutamyl-L-cysteine (R00894, EC 6.3.2.2). Catalysed by glutamate---cysteine ligase: NT05HA_0176.
  trans,trans-Farnesyl diphosphate <=> di-trans,poly-cis-Undecaprenyl diphosphate. trans,trans-Farnesyl diphosphate + 8 Isopentenyl diphosphate <=> di-trans,poly-cis-Undecaprenyl diphosphate + 8 Diphosphate (R06447, EC 2.5.1.31). Catalysed by undecaprenyl diphosphate synthase: NT05HA_1556.
  trans,trans-Farnesyl diphosphate <=> all-trans-Octaprenyl diphosphate. trans,trans-Farnesyl diphosphate + 5 Isopentenyl diphosphate <=> all-trans-Octaprenyl diphosphate + 5 Diphosphate (R09248, EC 2.5.1.90). Catalysed by octaprenyl-diphosphate synthase: NT05HA_1375.
  Acyl-carrier protein + Malonyl-CoA <=> Malonyl-[acyl-carrier protein]. Malonyl-CoA + Acyl-carrier protein <=> CoA + Malonyl-[acyl-carrier protein] (R01626, EC 2.3.1.39). Catalysed by [acyl-carrier-protein] S-malonyltransferase: NT05HA_1505.
  Acetyl-CoA <=> Malonyl-CoA. ATP + Acetyl-CoA + HCO3- <=> ADP + Orthophosphate + Malonyl-CoA (R00742, EC 6.4.1.2). Catalysed by acetyl-CoA carboxylase, biotin carboxylase subunit: NT05HA_0095; acetyl-CoA carboxylase carboxyl transferase subunit alpha: NT05HA_0460; acetyl-CoA carboxylase carboxyl transferase subunit beta: NT05HA_0732; acetyl-CoA carboxylase biotin carboxyl carrier protein: NT05HA_0094.
  Malonyl-CoA <=> Dodecanoyl-[acyl-carrier protein]. Malonyl-CoA + Acetyl-CoA <=> Dodecanoyl-[acyl-carrier protein] (R11671). Catalysed by 3-oxoacyl-[acyl-carrier protein] reductase: NT05HA_1504, NT05HA_1717; enoyl-[acyl-carrier protein] reductase I: NT05HA_0379; [acyl-carrier-protein] S-malonyltransferase: NT05HA_1505.
  L-Aspartate <=> Oxaloacetate. L-Aspartate + 2-Oxoglutarate <=> Oxaloacetate + L-Glutamate (R00355, EC 2.6.1.1). Catalysed by aspartate aminotransferase: NT05HA_0782.
  Oxaloacetate <=> Phosphoenolpyruvate. ATP + Oxaloacetate <=> ADP + Phosphoenolpyruvate + CO2 (R00341, EC 4.1.1.49). Catalysed by phosphoenolpyruvate carboxykinase (ATP): NT05HA_1606.
  Pyruvate <=> Phosphoenolpyruvate. ATP + Pyruvate <=> ADP + Phosphoenolpyruvate (R00200, EC 2.7.1.40). Catalysed by pyruvate kinase: NT05HA_0829.
  Pyruvate <=> Acetyl-CoA. Pyruvate + CoA + NAD+ <=> Acetyl-CoA + CO2 + NADH + H+ (R00209, EC 1.2.1.104). Catalysed by pyruvate dehydrogenase E1 component: NT05HA_0656; dihydrolipoyl dehydrogenase: NT05HA_0658; pyruvate dehydrogenase E2 component (dihydrolipoyllysine-residue acetyltransferase): NT05HA_0657.
  4-Coumarate <=> 4-Hydroxystyrene. 4-Coumarate <=> 4-Hydroxystyrene + CO2 (R02952, EC 4.1.1.102). Catalysed by flavin prenyltransferase: NT05HA_0944.
  L-Tyrosine <=> 3-(4-Hydroxyphenyl)pyruvate. L-Tyrosine + 2-Oxoglutarate <=> 3-(4-Hydroxyphenyl)pyruvate + L-Glutamate (R00734, EC 2.6.1.1, 2.6.1.9). Catalysed by aspartate aminotransferase: NT05HA_0782; histidinol-phosphate aminotransferase: NT05HA_1255, NT05HA_1304, NT05HA_1775.
  Dimethylallyl diphosphate <=> tRNA containing 6-isopentenyladenosine. Dimethylallyl diphosphate + tRNA adenine <=> Diphosphate + tRNA containing 6-isopentenyladenosine (R01122, EC 2.5.1.75). Catalysed by tRNA dimethylallyltransferase: NT05HA_0608.
  Dimethylallyl diphosphate <=> 1-Hydroxy-2-methyl-2-butenyl 4-diphosphate. Dimethylallyl diphosphate + 2 Oxidized ferredoxin + H2O <=> 1-Hydroxy-2-methyl-2-butenyl 4-diphosphate + 2 Reduced ferredoxin + 2 H+ (R08210, EC 1.17.7.4). Catalysed by 4-hydroxy-3-methylbut-2-en-1-yl diphosphate reductase: NT05HA_2348.
  Menaquinone <=> Menaquinol. Menaquinone + H+ + NADH <=> Menaquinol + NAD+ (R02964, EC 1.6.5.2). Catalysed by NAD(P)H dehydrogenase (quinone): NT05HA_1141, NT05HA_2273; NAD(P)H dehydrogenase (quinone): NT05HA_1066, NT05HA_2064.
  Phylloquinol <=> Phylloquinone. Phylloquinone + NADH + H+ <=> Phylloquinol + NAD+ (R03816, EC 1.6.5.2). Catalysed by NAD(P)H dehydrogenase (quinone): NT05HA_1141, NT05HA_2273; NAD(P)H dehydrogenase (quinone): NT05HA_1066, NT05HA_2064.
  L-Valine <=> 3-Methyl-2-oxobutanoic acid. L-Valine + Pyruvate <=> 3-Methyl-2-oxobutanoic acid + L-Alanine (R01215, EC 2.6.1.66). Catalysed by alanine-synthesizing transaminase: NT05HA_2365.
  2-Oxoglutarate <=> Succinyl-CoA. 2-Oxoglutarate + CoA + NAD+ <=> Succinyl-CoA + CO2 + NADH + H+ (R08549, EC 1.2.1.105). Catalysed by 2-oxoglutarate dehydrogenase E1 component: NT05HA_0437; dihydrolipoyl dehydrogenase: NT05HA_0658; 2-oxoglutarate dehydrogenase E2 component (dihydrolipoamide succinyltransferase): NT05HA_0438.
  L-Glutamate <=> L-Glutamyl 5-phosphate. ATP + L-Glutamate <=> ADP + L-Glutamyl 5-phosphate (R00239, EC 2.7.2.11). Catalysed by glutamate 5-kinase: NT05HA_1521.
  Uroporphyrinogen I <=> Coproporphyrinogen I. Uroporphyrinogen I <=> Coproporphyrinogen I + 4 CO2 (R04972, EC 4.1.1.37). Catalysed by uroporphyrinogen decarboxylase: NT05HA_1810.
  3-Phospho-D-glycerate <=> 3-Phospho-D-glyceroyl phosphate. ATP + 3-Phospho-D-glycerate <=> ADP + 3-Phospho-D-glyceroyl phosphate (R01512, EC 2.7.2.3). Catalysed by phosphoglycerate kinase: NT05HA_1724.
  3-Phospho-D-glycerate <=> 3-Phosphonooxypyruvate. 3-Phospho-D-glycerate + NAD+ <=> 3-Phosphonooxypyruvate + NADH + H+ (R01513, EC 1.1.1.95). Catalysed by D-3-phosphoglycerate dehydrogenase / 2-oxoglutarate reductase: NT05HA_2355.
  L-Serine <=> Pyruvate. L-Serine <=> Pyruvate + Ammonia (R00220, EC 4.3.1.17, 4.3.1.19). Catalysed by L-serine dehydratase: NT05HA_2374; threonine dehydratase: NT05HA_1735.
  L-Serine <=> O-Phospho-L-serine. O-Phospho-L-serine + H2O <=> L-Serine + Orthophosphate (R00582, EC 3.1.3.3). Catalysed by phosphoserine phosphatase: NT05HA_2341.
  O-Phospho-L-serine <=> 3-Phosphonooxypyruvate. O-Phospho-L-serine + 2-Oxoglutarate <=> 3-Phosphonooxypyruvate + L-Glutamate (R04173, EC 2.6.1.52). Catalysed by phosphoserine aminotransferase: NT05HA_1254.
  L-Cystathionine <=> L-Homocysteine. L-Cystathionine + H2O <=> L-Homocysteine + Ammonia + Pyruvate (R01286, EC 4.4.1.13). Catalysed by cysteine-S-conjugate beta-lyase: NT05HA_1016.
  L-Homocysteine <=> L-Methionine. 5-Methyltetrahydrofolate + L-Homocysteine <=> Tetrahydrofolate + L-Methionine (R00946, EC 2.1.1.13). Catalysed by 5-methyltetrahydrofolate--homocysteine methyltransferase: NT05HA_0674.
  2-(2'-Methylthio)ethylmalic acid <=> 3-(2'-Methylthio)ethylmalic acid (R08620, EC 4.2.1.170). Catalysed by 3-isopropylmalate/(R)-2-methylmalate dehydratase large subunit: NT05HA_1566.
  2-Oxo-5-methylthiopentanoic acid <=> Homomethionine. 2-Oxo-5-methylthiopentanoic acid + L-Amino acid <=> Homomethionine + 2-Oxo acid (R08622, EC 2.6.1.-). Catalysed by branched-chain amino acid aminotransferase: NT05HA_1108.
  L-Homocysteine <=> L-Methionine. 5-Methyltetrahydropteroyltri-L-glutamate + L-Homocysteine <=> Tetrahydropteroyltri-L-glutamate + L-Methionine (R04405, EC 2.1.1.14). Catalysed by 5-methyltetrahydropteroyltriglutamate--homocysteine methyltransferase: NT05HA_0341.
  D-Glycerate <=> 2-Phospho-D-glycerate. D-Glycerate + ATP <=> 2-Phospho-D-glycerate + ADP (R08572, EC 2.7.1.165). Catalysed by glycerate 2-kinase: NT05HA_1448.
  2-Phospho-D-glycerate <=> Phosphoenolpyruvate. 2-Phospho-D-glycerate <=> Phosphoenolpyruvate + H2O (R00658, EC 4.2.1.11). Catalysed by enolase 1/2/3: NT05HA_1781.
  2-Phospho-D-glycerate <=> 3-Phospho-D-glycerate (R01518, EC 5.4.2.11). Catalysed by 2,3-bisphosphoglycerate-dependent phosphoglycerate mutase: NT05HA_2107.
  Ammonia <=> Carbamoyl phosphate. ATP + Ammonia + HCO3- <=> ADP + Carbamoyl phosphate + H2O (R00150, EC 2.7.2.2). Catalysed by carbamate kinase: NT05HA_2159.
  L-Proline <=> (S)-1-Pyrroline-5-carboxylate. L-Proline + NAD+ <=> (S)-1-Pyrroline-5-carboxylate + NADH + H+ (R01248, EC 1.5.1.2). Catalysed by pyrroline-5-carboxylate reductase: NT05HA_0132.
  L-Proline <=> (S)-1-Pyrroline-5-carboxylate. L-Proline + NADP+ <=> (S)-1-Pyrroline-5-carboxylate + NADPH + H+ (R01251, EC 1.5.1.2). Catalysed by pyrroline-5-carboxylate reductase: NT05HA_0132.
  ATP + Glycerol <=> ADP + sn-Glycerol 3-phosphate (R00847, EC 2.7.1.30). Catalysed by glycerol kinase: NT05HA_0711.
  CDP-diacylglycerol <=> Phosphatidylserine. CDP-diacylglycerol + L-Serine <=> CMP + Phosphatidylserine (R01800, EC 2.7.8.8). Catalysed by CDP-diacylglycerol---serine O-phosphatidyltransferase: NT05HA_1719.
  Phosphatidylserine <=> Phosphatidylethanolamine. Phosphatidylserine <=> Phosphatidylethanolamine + CO2 (R02055, EC 4.1.1.65). Catalysed by phosphatidylserine decarboxylase: NT05HA_1519.
  Phosphatidate <=> CDP-diacylglycerol. CTP + Phosphatidate <=> Diphosphate + CDP-diacylglycerol (R01799, EC 2.7.7.41). Catalysed by phosphatidate cytidylyltransferase: NT05HA_1543, NT05HA_1555.
  Phosphatidate <=> 1-Acyl-sn-glycerol 3-phosphate. Phosphatidate + CoA <=> 1-Acyl-sn-glycerol 3-phosphate + Acyl-CoA (R02241, EC 2.3.1.51). Catalysed by 1-acyl-sn-glycerol-3-phosphate acyltransferase: NT05HA_0119.
  1,2-Diacyl-sn-glycerol <=> Phosphatidate. ATP + 1,2-Diacyl-sn-glycerol <=> ADP + Phosphatidate (R02240, EC 2.7.1.107). Catalysed by diacylglycerol kinase (ATP): NT05HA_1659.
  ADP <=> ATP. ATP + NDP <=> ADP + Nucleoside triphosphate (R00331, EC 2.7.4.6). Catalysed by nucleoside-diphosphate kinase: NT05HA_0255.
  L-Glutamate 5-semialdehyde <=> L-Glutamyl 5-phosphate. L-Glutamate 5-semialdehyde + Orthophosphate + NADP+ <=> L-Glutamyl 5-phosphate + NADPH + H+ (R03313, EC 1.2.1.41). Catalysed by glutamate-5-semialdehyde dehydrogenase: NT05HA_1405.
  sn-Glycerol 3-phosphate <=> Glycerone phosphate. sn-Glycerol 3-phosphate + NAD+ <=> Glycerone phosphate + NADH + H+ (R00842, EC 1.1.1.94). Catalysed by glycerol-3-phosphate dehydrogenase (NAD(P)+): NT05HA_1985.
  sn-Glycerol 3-phosphate <=> Glycerone phosphate. sn-Glycerol 3-phosphate + NADP+ <=> Glycerone phosphate + NADPH + H+ (R00844, EC 1.1.1.94). Catalysed by glycerol-3-phosphate dehydrogenase (NAD(P)+): NT05HA_1985.
  sn-Glycerol 3-phosphate <=> Glycerone phosphate. sn-Glycerol 3-phosphate + FAD <=> Glycerone phosphate + FADH2 (R00848, EC 1.1.5.3). Catalysed by glycerol-3-phosphate dehydrogenase: NT05HA_0713.
  sn-Glycerol 3-phosphate <=> 1-Acyl-sn-glycerol 3-phosphate. sn-Glycerol 3-phosphate + Acyl-CoA <=> 1-Acyl-sn-glycerol 3-phosphate + CoA (R00851, EC 2.3.1.15). Catalysed by glycerol-3-phosphate O-acyltransferase: NT05HA_1580.
  sn-Glycerol 3-phosphate <=> 1-Acyl-sn-glycerol 3-phosphate. Acyl phosphate + sn-Glycerol 3-phosphate <=> 1-Acyl-sn-glycerol 3-phosphate + Orthophosphate (R12241, EC 2.3.1.275). Catalysed by acyl phosphate:glycerol-3-phosphate acyltransferase: NT05HA_2358.
  D-Ribulose 5-phosphate <=> D-Xylulose 5-phosphate (R01529, EC 5.1.3.1). Catalysed by ribulose-phosphate 3-epimerase: NT05HA_1949.
  2-Polyprenyl-6-methoxy-1,4-benzoquinone <=> 2-Polyprenyl-3-methyl-6-methoxy-1,4-benzoquinone. 2-Polyprenyl-6-methoxy-1,4-benzoquinone + S-Adenosyl-L-methionine <=> 2-Polyprenyl-3-methyl-6-methoxy-1,4-benzoquinone + S-Adenosyl-L-homocysteine (R08774). Catalysed by demethylmenaquinone methyltransferase / 2-methoxy-6-polyprenyl-1,4-benzoquinol methylase: NT05HA_2080.
  D-Fructose 6-phosphate <=> D-Fructose 1,6-bisphosphate. ATP + D-Fructose 6-phosphate <=> ADP + D-Fructose 1,6-bisphosphate (R00756, EC 2.7.1.11). Catalysed by 6-phosphofructokinase 1: NT05HA_0107.
  D-Fructose 1,6-bisphosphate <=> Glycerone phosphate + D-Glyceraldehyde 3-phosphate (R01068, EC 4.1.2.13). Catalysed by fructose-bisphosphate aldolase, class II: NT05HA_1725.
  D-Glyceraldehyde 3-phosphate <=> Glycerone phosphate (R01015, EC 5.3.1.1). Catalysed by triosephosphate isomerase (TIM): NT05HA_0090.
  D-Glyceraldehyde 3-phosphate <=> 3-Phospho-D-glyceroyl phosphate. D-Glyceraldehyde 3-phosphate + Orthophosphate + NAD+ <=> 3-Phospho-D-glyceroyl phosphate + NADH + H+ (R01061, EC 1.2.1.12). Catalysed by glyceraldehyde 3-phosphate dehydrogenase (phosphorylating): NT05HA_1425.
  D-Glyceraldehyde 3-phosphate + D-Fructose 6-phosphate <=> D-Erythrose 4-phosphate + D-Xylulose 5-phosphate. D-Fructose 6-phosphate + D-Glyceraldehyde 3-phosphate <=> D-Erythrose 4-phosphate + D-Xylulose 5-phosphate (R01067, EC 2.2.1.1). Catalysed by transketolase: NT05HA_1122, NT05HA_1123, NT05HA_1937.
  D-Glyceraldehyde 3-phosphate + Sedoheptulose 7-phosphate <=> D-Xylulose 5-phosphate + D-Ribose 5-phosphate. Sedoheptulose 7-phosphate + D-Glyceraldehyde 3-phosphate <=> D-Ribose 5-phosphate + D-Xylulose 5-phosphate (R01641, EC 2.2.1.1). Catalysed by transketolase: NT05HA_1122, NT05HA_1123, NT05HA_1937.
  D-Ribose 5-phosphate <=> 5-Phospho-alpha-D-ribose 1-diphosphate. ATP + D-Ribose 5-phosphate <=> AMP + 5-Phospho-alpha-D-ribose 1-diphosphate (R01049, EC 2.7.6.1). Catalysed by ribose-phosphate pyrophosphokinase: NT05HA_0309.
  D-Ribose 5-phosphate <=> D-Ribulose 5-phosphate (R01056, EC 5.3.1.6). Catalysed by ribose 5-phosphate isomerase A: NT05HA_2354.
  D-Glyceraldehyde 3-phosphate + Sedoheptulose 7-phosphate <=> D-Erythrose 4-phosphate + D-Fructose 6-phosphate. Sedoheptulose 7-phosphate + D-Glyceraldehyde 3-phosphate <=> D-Erythrose 4-phosphate + D-Fructose 6-phosphate (R08575, EC 2.2.1.2). Catalysed by transaldolase: NT05HA_1936.
  D-Fructose 6-phosphate <=> D-Fructose 1,6-bisphosphate. D-Fructose 1,6-bisphosphate + H2O <=> D-Fructose 6-phosphate + Orthophosphate (R00762, EC 3.1.3.11). Catalysed by fructose-1,6-bisphosphatase II: NT05HA_1988; fructose-1,6-bisphosphatase I: NT05HA_1408.
  2-Oxoadipate <=> Glutaryl-CoA. 2-Oxoadipate + CoA + NAD+ <=> Glutaryl-CoA + CO2 + NADH + H+ (R01933, EC 1.2.1.-). Catalysed by dihydrolipoyl dehydrogenase: NT05HA_0658; 2-oxoglutarate dehydrogenase E2 component (dihydrolipoamide succinyltransferase): NT05HA_0438.
  Indole <=> L-Tryptophan. L-Serine + Indole <=> L-Tryptophan + H2O (R00674, EC 4.2.1.20). Catalysed by tryptophan synthase alpha chain: NT05HA_0826; tryptophan synthase beta chain: NT05HA_0825.
  Prephenate <=> 3-(4-Hydroxyphenyl)pyruvate. Prephenate + NAD+ <=> 3-(4-Hydroxyphenyl)pyruvate + CO2 + NADH + H+ (R01728, EC 1.3.1.12). Catalysed by chorismate mutase / prephenate dehydrogenase: NT05HA_0647.
  (S)-Malate <=> Fumarate. (S)-Malate <=> Fumarate + H2O (R01082, EC 4.2.1.2). Catalysed by fumarate hydratase, class II: NT05HA_1233.
  alpha-D-Glucose 6-phosphate <=> beta-D-Glucose 6-phosphate (R02739, EC 5.1.3.15, 5.3.1.9). Catalysed by glucose-6-phosphate 1-epimerase: NT05HA_1062; glucose-6-phosphate isomerase: NT05HA_0682.
  beta-D-Glucose 6-phosphate <=> D-Glucono-1,5-lactone 6-phosphate. beta-D-Glucose 6-phosphate + NADP+ <=> D-Glucono-1,5-lactone 6-phosphate + NADPH + H+ (R02736, EC 1.1.1.363, 1.1.1.49). Catalysed by glucose-6-phosphate 1-dehydrogenase: NT05HA_2091.
  D-Glucono-1,5-lactone 6-phosphate <=> 6-Phospho-D-gluconate. D-Glucono-1,5-lactone 6-phosphate + H2O <=> 6-Phospho-D-gluconate (R02035, EC 3.1.1.31). Catalysed by 6-phosphogluconolactonase: NT05HA_2092.
  6-Phospho-D-gluconate <=> D-Ribulose 5-phosphate. 6-Phospho-D-gluconate + NADP+ <=> D-Ribulose 5-phosphate + CO2 + NADPH + H+ (R01528, EC 1.1.1.44). Catalysed by 6-phosphogluconate dehydrogenase: NT05HA_2095.
  6-Phospho-D-gluconate <=> D-Ribulose 5-phosphate. 6-Phospho-D-gluconate + NAD+ <=> D-Ribulose 5-phosphate + CO2 + NADH + H+ (R10221, EC 1.1.1.343). Catalysed by 6-phosphogluconate dehydrogenase: NT05HA_2095.
  beta-D-Glucose 6-phosphate <=> D-Glucono-1,5-lactone 6-phosphate. beta-D-Glucose 6-phosphate + NAD+ <=> D-Glucono-1,5-lactone 6-phosphate + NADH + H+ (R10907, EC 1.1.1.363). Catalysed by glucose-6-phosphate 1-dehydrogenase: NT05HA_2091.
  alpha-D-Glucose 6-phosphate <=> beta-D-Fructose 6-phosphate (R02740, EC 5.3.1.9). Catalysed by glucose-6-phosphate isomerase: NT05HA_0682.
  alpha-D-Glucose 6-phosphate <=> D-Fructose 6-phosphate (R13199, EC 5.3.1.9). Catalysed by glucose-6-phosphate isomerase: NT05HA_0682.
  D-Gluconic acid <=> 6-Phospho-D-gluconate. ATP + D-Gluconic acid <=> ADP + 6-Phospho-D-gluconate (R01737, EC 2.7.1.12). Catalysed by gluconokinase: NT05HA_1088.
  D-Glucose 6-phosphate <=> D-Fructose 6-phosphate (R00771, EC 5.3.1.9). Catalysed by glucose-6-phosphate isomerase: NT05HA_0682.
  1D-myo-Inositol 3-phosphate <=> myo-Inositol. 1D-myo-Inositol 3-phosphate + H2O <=> myo-Inositol + Orthophosphate (R01187, EC 3.1.3.25). Catalysed by myo-inositol-1(or 4)-monophosphatase: NT05HA_1198, NT05HA_1316.
  myo-Inositol <=> 2,4,6/3,5-Pentahydroxycyclohexanone. myo-Inositol + NAD+ <=> 2,4,6/3,5-Pentahydroxycyclohexanone + NADH + H+ (R01183, EC 1.1.1.18). Catalysed by myo-inositol 2-dehydrogenase / D-chiro-inositol 1-dehydrogenase: NT05HA_1322.
  Starch <=> D-Glucose 1-phosphate. Starch + Orthophosphate <=> Amylose + D-Glucose 1-phosphate (R02111, EC 2.4.1.1). Catalysed by glycogen phosphorylase: NT05HA_0339, NT05HA_0754, NT05HA_0941; 4-alpha-glucanotransferase: NT05HA_0942.
  Starch <=> Maltose + Dextrin. Starch <=> Dextrin + Maltose (R02112, EC 3.2.1.1, 3.2.1.133). Catalysed by alpha-amylase: NT05HA_0922; cyclomaltodextrinase / maltogenic alpha-amylase / neopullulanase: NT05HA_0943.
  Maltodextrin <=> Maltose. Maltodextrin + H2O <=> Maltose (R11262, EC 3.2.1.1, 3.2.1.133). Catalysed by alpha-amylase: NT05HA_0922; cyclomaltodextrinase / maltogenic alpha-amylase / neopullulanase: NT05HA_0943.
  L-Homoserine <=> O-Succinyl-L-homoserine. Succinyl-CoA + L-Homoserine <=> CoA + O-Succinyl-L-homoserine (R01777, EC 2.3.1.46). Catalysed by homoserine O-acetyltransferase/O-succinyltransferase: NT05HA_0899.
  O-Succinyl-L-homoserine <=> Succinate + L-Cystathionine. O-Succinyl-L-homoserine + L-Cysteine <=> L-Cystathionine + Succinate (R03260, EC 2.5.1.48). Catalysed by cystathionine gamma-synthase: NT05HA_1400.
  Succinate <=> Succinyl-CoA. ATP + Succinate + CoA <=> ADP + Orthophosphate + Succinyl-CoA (R00405, EC 6.2.1.5). Catalysed by succinyl-CoA synthetase alpha subunit: NT05HA_0441; succinyl-CoA synthetase beta subunit: NT05HA_0440.
  Succinate <=> Fumarate. Quinone + Succinate <=> Hydroquinone + Fumarate (R02164, EC 1.3.5.1). Catalysed by succinate dehydrogenase flavoprotein subunit: NT05HA_1299; succinate dehydrogenase iron-sulfur subunit: NT05HA_1300; succinate dehydrogenase subunit C: NT05HA_1301; succinate dehydrogenase subunit D: NT05HA_1302.
  L-Threonine <=> 2-Oxobutanoate. L-Threonine <=> 2-Oxobutanoate + Ammonia (R00996, EC 4.3.1.19). Catalysed by threonine dehydratase: NT05HA_1735.
  Fe-coproporphyrin III <=> Coproporphyrin III. Fe-coproporphyrin III + 2 H+ <=> Coproporphyrin III + Fe2+ (R11329, EC 4.99.1.9). Catalysed by protoporphyrin/coproporphyrin ferrochelatase: NT05HA_0553.
  Aminofructose 6-phosphate <=> Iminoerythrose 4-phosphate. Aminofructose 6-phosphate + D-Ribose 5-phosphate <=> Iminoerythrose 4-phosphate + Sedoheptulose 7-phosphate (R06590, EC 2.2.1.1). Catalysed by transketolase: NT05HA_1122, NT05HA_1123, NT05HA_1937.
  AMP <=> ADP. ATP + AMP <=> 2 ADP (R00127, EC 2.7.4.3). Catalysed by adenylate kinase: NT05HA_0452.
  IMP <=> 1-(5'-Phosphoribosyl)-5-formamido-4-imidazolecarboxamide. IMP + H2O <=> 1-(5'-Phosphoribosyl)-5-formamido-4-imidazolecarboxamide (R01127, EC 3.5.4.10). Catalysed by phosphoribosylaminoimidazolecarboxamide formyltransferase / IMP cyclohydrolase: NT05HA_1329.
  IMP <=> Xanthosine 5'-phosphate. IMP + NAD+ + H2O <=> Xanthosine 5'-phosphate + NADH + H+ (R01130, EC 1.1.1.205). Catalysed by IMP dehydrogenase: NT05HA_0529.
  Xanthosine 5'-phosphate <=> Xanthine. Xanthosine 5'-phosphate + Diphosphate <=> Xanthine + 5-Phospho-alpha-D-ribose 1-diphosphate (R02142, EC 2.4.2.22, 2.4.2.8). Catalysed by hypoxanthine phosphoribosyltransferase: NT05HA_1447; xanthine phosphoribosyltransferase: NT05HA_2023.
  Xanthosine 5'-phosphate <=> Xanthosine. Xanthosine 5'-phosphate + H2O <=> Xanthosine + Orthophosphate (R02719, EC 3.1.3.5). Catalysed by 5'/3'-nucleotidase: NT05HA_1954; 5'-nucleotidase / UDP-sugar diphosphatase: NT05HA_2006.
  Xanthosine <=> Xanthine. Xanthosine + Orthophosphate <=> Xanthine + alpha-D-Ribose 1-phosphate (R02297, EC 2.4.2.1). Catalysed by purine-nucleoside phosphorylase: NT05HA_1682.
  L-Asparagine <=> L-Aspartate. ATP + L-Aspartate + Ammonia <=> AMP + Diphosphate + L-Asparagine (R00483, EC 6.3.1.1). Catalysed by aspartate--ammonia ligase: NT05HA_2155.
  L-Asparagine <=> L-Aspartate. L-Asparagine + H2O <=> L-Aspartate + Ammonia (R00485, EC 3.5.1.1). Catalysed by L-asparaginase: NT05HA_0004.
  Ethanol <=> Acetaldehyde. Ethanol + NAD+ <=> Acetaldehyde + NADH + H+ (R00754, EC 1.1.1.1). Catalysed by acetaldehyde dehydrogenase / alcohol dehydrogenase: NT05HA_1312.
  5-Phosphoribosylamine <=> 5-Phospho-alpha-D-ribose 1-diphosphate. 5-Phosphoribosylamine + Diphosphate + L-Glutamate <=> L-Glutamine + 5-Phospho-alpha-D-ribose 1-diphosphate + H2O (R01072, EC 2.4.2.14). Catalysed by amidophosphoribosyltransferase: NT05HA_0945.
  L-Leucine <=> 4-Methyl-2-oxopentanoate. L-Leucine + 2-Oxoglutarate <=> 4-Methyl-2-oxopentanoate + L-Glutamate (R01090, EC 2.6.1.42). Catalysed by branched-chain amino acid aminotransferase: NT05HA_1108.
  alpha-D-Glucose <=> beta-D-Glucose (R01602, EC 5.1.3.3). Catalysed by aldose 1-epimerase: NT05HA_1257.
  5-Phosphoribosylamine <=> 5'-Phosphoribosylglycinamide. ATP + 5-Phosphoribosylamine + Glycine <=> ADP + Orthophosphate + 5'-Phosphoribosylglycinamide (R04144, EC 6.3.4.13). Catalysed by phosphoribosylamine---glycine ligase: NT05HA_1328.
  5'-Phosphoribosylglycinamide <=> 5'-Phosphoribosyl-N-formylglycinamide. 10-Formyltetrahydrofolate + 5'-Phosphoribosylglycinamide <=> Tetrahydrofolate + 5'-Phosphoribosyl-N-formylglycinamide (R04325, EC 2.1.2.2). Catalysed by phosphoribosylglycinamide formyltransferase 1: NT05HA_1763.
  5'-Phosphoribosyl-N-formylglycinamide <=> 2-(Formamido)-N1-(5'-phosphoribosyl)acetamidine. ATP + 5'-Phosphoribosyl-N-formylglycinamide + L-Glutamine + H2O <=> ADP + Orthophosphate + 2-(Formamido)-N1-(5'-phosphoribosyl)acetamidine + L-Glutamate (R04463, EC 6.3.5.3). Catalysed by phosphoribosylformylglycinamidine synthase: NT05HA_1480.
  2-(Formamido)-N1-(5'-phosphoribosyl)acetamidine <=> Aminoimidazole ribotide. ATP + 2-(Formamido)-N1-(5'-phosphoribosyl)acetamidine <=> ADP + Orthophosphate + Aminoimidazole ribotide (R04208, EC 6.3.3.1). Catalysed by phosphoribosylformylglycinamidine cyclo-ligase: NT05HA_1762.
  Aminoimidazole ribotide <=> 5-Carboxyamino-1-(5-phospho-D-ribosyl)imidazole. ATP + Aminoimidazole ribotide + HCO3- <=> ADP + Orthophosphate + 5-Carboxyamino-1-(5-phospho-D-ribosyl)imidazole (R07404, EC 6.3.4.18). Catalysed by 5-(carboxyamino)imidazole ribonucleotide synthase: NT05HA_0781.
  5-Carboxyamino-1-(5-phospho-D-ribosyl)imidazole <=> 1-(5-Phospho-D-ribosyl)-5-amino-4-imidazolecarboxylate (R07405, EC 5.4.99.18). Catalysed by 5-(carboxyamino)imidazole ribonucleotide mutase: NT05HA_0780.
  1-(5-Phospho-D-ribosyl)-5-amino-4-imidazolecarboxylate <=> 1-(5'-Phosphoribosyl)-5-amino-4-(N-succinocarboxamide)-imidazole. ATP + 1-(5-Phospho-D-ribosyl)-5-amino-4-imidazolecarboxylate + L-Aspartate <=> ADP + Orthophosphate + 1-(5'-Phosphoribosyl)-5-amino-4-(N-succinocarboxamide)-imidazole (R04591, EC 6.3.2.6). Catalysed by phosphoribosylaminoimidazole-succinocarboxamide synthase: NT05HA_0418.
  1-(5'-Phosphoribosyl)-5-amino-4-(N-succinocarboxamide)-imidazole <=> 1-(5'-Phosphoribosyl)-5-amino-4-imidazolecarboxamide. 1-(5'-Phosphoribosyl)-5-amino-4-(N-succinocarboxamide)-imidazole <=> Fumarate + 1-(5'-Phosphoribosyl)-5-amino-4-imidazolecarboxamide (R04559, EC 4.3.2.2). Catalysed by adenylosuccinate lyase: NT05HA_1638.
  1-(5'-Phosphoribosyl)-5-amino-4-imidazolecarboxamide <=> 1-(5'-Phosphoribosyl)-5-formamido-4-imidazolecarboxamide. 10-Formyltetrahydrofolate + 1-(5'-Phosphoribosyl)-5-amino-4-imidazolecarboxamide <=> Tetrahydrofolate + 1-(5'-Phosphoribosyl)-5-formamido-4-imidazolecarboxamide (R04560, EC 2.1.2.3). Catalysed by phosphoribosylaminoimidazolecarboxamide formyltransferase / IMP cyclohydrolase: NT05HA_1329.
  5'-Phosphoribosylglycinamide <=> 5'-Phosphoribosyl-N-formylglycinamide. Formate + ATP + 5'-Phosphoribosylglycinamide <=> ADP + Orthophosphate + 5'-Phosphoribosyl-N-formylglycinamide (R06974, EC 6.3.1.21). Catalysed by phosphoribosylglycinamide formyltransferase 2: NT05HA_1915.
  2-Octaprenyl-6-methoxy-1,4-benzoquinone <=> 2-Octaprenyl-3-methyl-6-methoxy-1,4-benzoquinone. 2-Octaprenyl-6-methoxy-1,4-benzoquinone + S-Adenosyl-L-methionine <=> 2-Octaprenyl-3-methyl-6-methoxy-1,4-benzoquinone + S-Adenosyl-L-homocysteine (R04990). Catalysed by demethylmenaquinone methyltransferase / 2-methoxy-6-polyprenyl-1,4-benzoquinol methylase: NT05HA_2080.
  2-Octaprenyl-3-methyl-5-hydroxy-6-methoxy-1,4-benzoquinone <=> Ubiquinone-8. 2-Octaprenyl-3-methyl-5-hydroxy-6-methoxy-1,4-benzoquinone + S-Adenosyl-L-methionine <=> Ubiquinone-8 + S-Adenosyl-L-homocysteine (R05614, EC 2.1.1.64). Catalysed by 2-polyprenyl-6-hydroxyphenyl methylase / 3-demethylubiquinone-9 3-methyltransferase: NT05HA_0359.
  UDP-glucose <=> D-Glucose 1-phosphate. UTP + D-Glucose 1-phosphate <=> Diphosphate + UDP-glucose (R00289, EC 2.7.7.9). Catalysed by UTP--glucose-1-phosphate uridylyltransferase: NT05HA_1786.
  D-Fructose <=> D-Fructose 6-phosphate. ATP + D-Fructose <=> ADP + D-Fructose 6-phosphate (R00760, EC 2.7.1.4). Catalysed by fructokinase: NT05HA_0977.
  Sucrose <=> D-Fructose. Sucrose + H2O <=> D-Fructose + D-Glucose (R00801, EC 3.2.1.26). Catalysed by beta-fructofuranosidase: NT05HA_0978.
  Enzyme N6-(dihydrolipoyl)lysine + NAD+ <=> Enzyme N6-(lipoyl)lysine + NADH + H+ (R07618, EC 1.8.1.4). Catalysed by dihydrolipoyl dehydrogenase: NT05HA_0658.

[Other genes on the map]
  NT05HA_2304: aspartate-semialdehyde dehydrogenase [K02439; EC 2.8.1.1]
  NT05HA_1507: fatty acid/phospholipid synthesis protein PlsX [K03621; EC 2.3.1.274]

[Modules complete in this genome]
  Valine/isoleucine biosynthesis, pyruvate => valine / 2-oxobutanoate => isoleucine (M00019)
  Cysteine biosynthesis, serine => cysteine (M00021)
  Tryptophan biosynthesis, chorismate => tryptophan (M00023)
  Riboflavin biosynthesis, plants and bacteria, GTP => riboflavin/FMN/FAD (M00125)
  Histidine biosynthesis, PRPP => histidine (M00026)
  Menaquinone biosynthesis, chorismate (+ polyprenyl-PP) => menaquinol (M00116)
  Heme biosynthesis, plants and bacteria, glutamate => heme (M00121)
  Leucine biosynthesis, 2-oxoisovalerate => 2-oxoisocaproate (M00432)

[Related pathways]
  Glycolysis / Gluconeogenesis; Citrate cycle (TCA cycle); Pentose phosphate pathway; Ascorbate and aldarate metabolism; Ubiquinone and other terpenoid-quinone biosynthesis; Arginine biosynthesis; Purine metabolism; Alanine, aspartate and glutamate metabolism; Glycine, serine and threonine metabolism; Monobactam biosynthesis; Cysteine and methionine metabolism; Valine, leucine and isoleucine degradation; Valine, leucine and isoleucine biosynthesis; Lysine biosynthesis; Carbapenem biosynthesis; Histidine metabolism; Phenylalanine, tyrosine and tryptophan biosynthesis; Novobiocin biosynthesis; Cyanoamino acid metabolism; Starch and sucrose metabolism; Streptomycin biosynthesis; Glycerolipid metabolism; Glycerophospholipid metabolism; Glyoxylate and dicarboxylate metabolism; Butanoate metabolism; Riboflavin metabolism; Pantothenate and CoA biosynthesis; Porphyrin metabolism; Terpenoid backbone biosynthesis; Biosynthesis of various plant secondary metabolites
